SRR9220335.asm1 (Gibbons-Lab/2021_microbiome_course_data): ATP-driven transport
Organism: an organism or community that the file does not name
13 reactions and 17 genes.
The model file names no subsystems; reactions are grouped by the subsystem or pathway that their identifiers have in BiGG, VMH, KEGG or MetaCyc, so a group may be only a fragment of its pathway.

1. L-arginine transport via ABC system, EC 3.6.3.21
   L-Arginine [extracellular space] + ATP [cytosol] + H2O [cytosol] → ADP [cytosol] + L-Arginine [cytosol] + H+ [cytosol] + Phosphate [cytosol]
   Genes: k141_130_49 or k141_169_51 or k141_169_52 or k141_315_38 or (k141_315_38 and k141_315_39) or (k141_169_51 and k141_315_38 and k141_315_40)

2. L-asparagine transport via ABC system
   L-Asparagine [extracellular space] + ATP [cytosol] + H2O [cytosol] → ADP [cytosol] + L-Asparagine [cytosol] + H+ [cytosol] + Phosphate [cytosol]
   Genes: k141_130_49 or k141_169_51 or k141_169_52 or k141_315_38

3. Glycine transport via ABC system
   ATP [cytosol] + Glycine [extracellular space] + H2O [cytosol] → ADP [cytosol] + Glycine [cytosol] + H+ [cytosol] + Phosphate [cytosol]
   Genes: k141_130_49 or k141_169_51 or k141_169_52 or k141_315_38

4. L-lysine transport via ABC system, EC 3.6.3.21
   ATP [cytosol] + H2O [cytosol] + L-Lysine [extracellular space] → ADP [cytosol] + H+ [cytosol] + L-Lysine [cytosol] + Phosphate [cytosol]
   Genes: k141_130_49 or k141_169_51 or k141_169_52 or k141_315_38

5. NAabc
   ATP [cytosol] + H2O [cytosol] + Sodium [extracellular space] → ADP [cytosol] + H+ [cytosol] + Sodium [cytosol] + Phosphate [cytosol]
   Genes: k141_315_22

6. NO3abc
   ATP [cytosol] + H2O [cytosol] + Nitrate [extracellular space] → ADP [cytosol] + H+ [cytosol] + Nitrate [cytosol] + Phosphate [cytosol]
   Genes: k141_130_49 or k141_327_4

7. PHEabc
   ATP [cytosol] + H2O [cytosol] + L-Phenylalanine [extracellular space] → ADP [cytosol] + H+ [cytosol] + L-Phenylalanine [cytosol] + Phosphate [cytosol]
   Genes: k141_130_49 or k141_169_51 or k141_169_52 or k141_315_38

8. PPATabc
   ATP [cytosol] + H2O [cytosol] + Phosphonate [extracellular space] → ADP [cytosol] + H+ [cytosol] + Phosphate [cytosol] + Phosphonate [cytosol]
   Genes: k141_242_25 or k141_242_26

9. Raffinose transport via ABC system (import)
   ATP [cytosol] + H2O [cytosol] + Raffinose [extracellular space] → ADP [cytosol] + H+ [cytosol] + Phosphate [cytosol] + Raffinose [cytosol]
   Genes: k141_117_29 and k141_117_30 and k141_117_31

10. L-serine transport via ABC system
   ATP [cytosol] + H2O [cytosol] + L-Serine [extracellular space] → ADP [cytosol] + H+ [cytosol] + Phosphate [cytosol] + L-Serine [cytosol]
   Genes: k141_130_49 or k141_169_51 or k141_169_52 or k141_315_38

11. L-threonine transport via ABC system
   ATP [cytosol] + H2O [cytosol] + L-Threonine [extracellular space] → ADP [cytosol] + H+ [cytosol] + Phosphate [cytosol] + L-Threonine [cytosol]
   Genes: k141_130_49 or k141_169_51 or k141_169_52 or k141_315_38 or (k141_180_116 and k141_180_117 and k141_180_118 and k141_180_119)

12. TRPabc
   ATP [cytosol] + H2O [cytosol] + L-Tryptophan [extracellular space] → ADP [cytosol] + H+ [cytosol] + Phosphate [cytosol] + L-Tryptophan [cytosol]
   Genes: k141_130_49 or k141_169_51 or k141_169_52 or k141_315_38

13. TYRabc
   ATP [cytosol] + H2O [cytosol] + L-Tyrosine [extracellular space] → ADP [cytosol] + H+ [cytosol] + Phosphate [cytosol] + L-Tyrosine [cytosol]
   Genes: k141_130_49 or k141_169_51 or k141_169_52 or k141_315_38

Genes: k141_130_49, k141_169_51, k141_169_52, k141_315_38, k141_315_39, k141_315_40, k141_315_22, k141_327_4, k141_242_25, k141_242_26, k141_117_29, k141_117_30, k141_117_31, k141_180_116, k141_180_117, k141_180_118, k141_180_119